Exchange and demand reactions in Clostridium sp. CAG:7
Subsystem of 1262832.0 (lanl/friendlyNets), a genome-scale metabolic model of Clostridium sp. CAG:7. It holds 119 reactions.

Boundary reactions, extracellular space, both ways: H+; Fumarate; Galactose; Succinate; L-methionine R-oxide; D-Lactate; Na+; L-Malate; Pb; ARSENOBETAINE; L-alanylglycine; ala-L-Thr-L; ala-L-glu-L; Salicin; L-Proline; Cd2+; LACT; Cbl; GLUM; D-Fructose; Glycerol-3-phosphate; L-Glutamate; Cu2+; L-Leucine; D-Mannitol; chromate; Cys-Gly; (R)-3-Hydroxybutanoate; NH3; L-Arginine; Ornithine; Ni2+; hexanesulfonate; Maltose; K+; Gly-Met; Phosphate; L-Methionine; Citrate; Zn2+; ala-L-asp-L; Sucrose; L-Isoleucine; ethanesulfonate; Dulcose; Taurine; 2-keto-3-deoxygluconate; Gly-Phe; Spermidine; Xylose; D-Methionine; L-Aspartate; N-Acetyl-D-glucosamine; L-Alanine; Gly-Cys; Ursin; Putrescine; XAN; Gly-Gln; Riboflavin; Sorbitol; D-Alanine; Glycine; D-Mannose; Fe2+; Isethionate; butanesulfonate; Formate; Gly-Tyr; fe3; BET; Co2+; L-Methionine S-oxide; Hg2+; Ala-Leu; Nitrate; L-Cysteate; gly-asp-L; D-Glucose; MOPS; TRHL; Sulfoacetate; gly-pro-L; Mg; Sulfate; L-Lactate; Gly-Leu; BIOT; Vitamin B12; gly-glu-L; L-Valine; methanesulfonate; Ala-Gln; Uracil; met-L-ala-L; gly-asn-L; Ala-His; CELB; Calomide; Ala-Ala; H2O; O2; CO2; Enterobactin; Fe-enterochlin.

Boundary reactions, cytosol, leaves the system: Biomass; glycogen(n-1); S-Adenosyl-4-methylthio-2-oxobutanoate.

Boundary reactions, extracellular space, enters the system: Thiamin; Mn2+; Deoxyadenosine; Folate; GSH; Ca2+; Heme; Dephospho-CoA; Cl-; 1,2-Diacyl-sn-glycerol dioctadecanoyl.

Boundary reactions, extracellular space, leaves the system: 7-8-Diaminononanoate.